BC03_26 (blhansen/GEM_method_review): Histidine metabolism
Organism: an organism or community that the file does not name
3 reactions and 9 genes.
The model file names no subsystems; reactions are grouped by the subsystem or pathway that their identifiers have in BiGG, VMH, KEGG or MetaCyc, so a group may be only a fragment of its pathway.

- S-adenosyl-L-methionine + histaminium => S-adenosyl-L-homocysteine + H+ + N(tele)-methylhistaminium in the cytoplasm. S-Adenosyl-L-methionine:histamine N-tele-methyltransferase (EC 2.1.1.8), encoded by HGNC:5028.
- H2O + N(tele)-methylhistaminium + dioxygen => 1-methylimidazole-4-acetaldehyde + hydrogen peroxide + ammonium in the cytoplasm. N-Methylhistamine:oxygen oxidoreductase (deaminating), encoded by HGNC:549 or HGNC:550 or HGNC:80.
- 1-methylimidazole-4-acetaldehyde + H2O + NAD(1-) => 1-methyl-4-imidazoleacetic acid + 2 H+ + NADH(2-) in the cytoplasm. 3-Methylimidazole acetaldehyde:NAD+ oxidoreductase, encoded by HGNC:405 or HGNC:409 or HGNC:410 or HGNC:411 or HGNC:6834.